Path2Models BMID000000141900: Ascorbate and aldarate metabolism
Organism: Arthrobacter arilaitensis (strain DSM 16368 / CIP 108037 / JCM 13566 / Re117)
4 reactions and 6 genes.
The model assigns no subsystems; reactions are grouped by the KEGG pathway of their KEGG reaction, so a group may be only a fragment of its pathway. Arrows are two-way because the pipeline did not curate directions.

1. L-ribulose-5-phosphate 4-epimerase, EC 5.1.3.4
   D-xylulose 5-phosphate(2-) <-> L-ribulose 5-phosphate(2-)  (intracellular)
   Genes: AARI_RS17940 or MetaCyc_GI6T_3637_MONOMER

2. 2,5-dioxopentanoate:NADP+ 5-oxidoreductase, EC 1.2.1.-, 1.2.1.26, 1.2.1.3
   H2O + NADP(+) + 2,5-dioxopentanoate <-> 2 H(+) + 2-oxoglutarate + NADPH  (intracellular)
   Genes: adh or AARI_RS04220

3. UDP-glucose:NAD+ 6-oxidoreductase, EC 1.1.1.22
   H2O + UDP-D-glucose(2-) + 2 NAD(+) <-> 3 H(+) + 2 NADH(2-) + UDP-alpha-D-glucuronate(3-)  (intracellular)
   Genes: AARI_RS12540 or MetaCyc_GI6T_2510_MONOMER

4. D-Glucuronolactone:NAD+ oxidoreductase, EC 1.2.1.3
   3 H(+) + NADH(2-) + D-glucarate <-> D-glucurono-6,3-lactone + 2 H2O + NAD(+)  (intracellular)
   Genes: adh or AARI_RS04220